One subsystem of 90062.4 (emmamglass/PATHGENN), a genome-scale metabolic model of Leptospira interrogans serovar Icterohaemorrhagiae: 3 reactions and 4 genes.
The model file names no subsystems; reactions are grouped by the subsystem or pathway that their identifiers have in BiGG, VMH, KEGG or MetaCyc, so a group may be only a fragment of its pathway.
Gene identifiers with a prefix, such as lis:LIL_20213, appear to be sequence matches in KEGG and can belong to other species.

- UTP + Glucose-1-phosphate ⇌ PPi + UDP-glucose in the cytosol. GALU (EC 2.7.7.9), encoded by lis:LIL_20213.
- 2,5-Dioxopentanoate + H2O + NADP ⇌ NADPH + 2-Oxoglutarate + 2 H+ in the cytosol. 2,5-dioxopentanoate:NADP+ 5-oxidoreductase (EC 1.2.1.26, 1.2.1.3), encoded by lic:LIC_12761 or sld:T261_0279.
- D-Altronate + NAD ⇌ D-Tagaturonate + NADH + H+ in the cytosol. D-Altronate:NAD+ 3-oxidoreductase (EC 1.1.1.58), encoded by sbu:SpiBuddy_3010.

Genes: lis:LIL_20213, lic:LIC_12761, sld:T261_0279, sbu:SpiBuddy_3010

Subsystem: Pentose and glucuronate interconversions